BiGGr 562_20517: Oxidative Phosphorylation
Organism: Escherichia coli (genome 562.20517)
52 reactions and 103 genes.

- sn-glycerol 3-phosphate(2-) + ubiquinone-8 -> glycerone phosphate(2-) + ubiquinol-8 in the cytosol. glycerol-3-phosphate dehydrogenase (ubiquinone-8), encoded by (EMLEAOCG_00783 and EMLEAOCG_00784 and EMLEAOCG_00785) or EMLEAOCG_04656. Rhea 28751.
- gamma-butyrobetainyl-CoA(3-) + (R)-carnitine <-> (R)-carnitinyl-CoA(3-) + 4-(trimethylammonio)butanoate in the cytosol. gamma-butyrobetainyl-CoA: carnitine CoA transferase (EC 2.8.3.21), encoded by EMLEAOCG_03461. Rhea 28418.
- (R)-carnitine + (E)-4-(trimethylammonio)but-2-enoyl-CoA(3-) <-> (R)-carnitinyl-CoA(3-) + (E)-4-(trimethylammonio)but-2-enoate in the cytosol. crotonobetainyl-CoA: carnitine CoA transferase (EC 2.8.3.21), encoded by EMLEAOCG_03461. Rhea 28526.
- (R)-carnitinyl-CoA(3-) <-> (E)-4-(trimethylammonio)but-2-enoyl-CoA(3-) + water in the cytosol. Carnityl-CoA dehydratse (EC 4.2.1.149), encoded by EMLEAOCG_03463. Rhea 28338.
- (R)-carnitinyl-CoA(3-) <-> (S)-carnitinyl-CoA(3-) in the cytosol. carnitine-CoA racemase (EC 5.1.1), encoded by EMLEAOCG_03463. Rhea 30539.
- ATP(4-) + coenzyme A(4-) + (E)-4-(trimethylammonio)but-2-enoate -> ADP(3-) + (E)-4-(trimethylammonio)but-2-enoyl-CoA(3-) + hydrogenphosphate in the cytosol. Crotonobetaine-CoA Ligase, encoded by EMLEAOCG_03462.
- ADP(3-) [cytosol] + 4 hydron [periplasm] + hydrogenphosphate [cytosol] <-> ATP(4-) [cytosol] + water [cytosol] + 3 hydron [cytosol]. ATP synthase (four protons for one ATP) (periplasm) (EC 3.6.3.14), encoded by (EMLEAOCG_04243 and (EMLEAOCG_04251 and EMLEAOCG_04249 and EMLEAOCG_04247 and EMLEAOCG_04248 and EMLEAOCG_04250) and (EMLEAOCG_04244 and EMLEAOCG_04246 and EMLEAOCG_04245)) or ((EMLEAOCG_04251 and EMLEAOCG_04249 and EMLEAOCG_04247 and EMLEAOCG_04248 and EMLEAOCG_04250) and (EMLEAOCG_04244 and EMLEAOCG_04246 and EMLEAOCG_04245)).
- ATP(4-) + diphosphate(3-) -> ADP(3-) + triphosphate(4-) in the cytosol. polyphosphate kinase, encoded by EMLEAOCG_00509. Rhea 29423.
- ATP(4-) + hydrogenphosphate -> ADP(3-) + diphosphate(3-) in the cytosol. polyphosphate kinase, encoded by EMLEAOCG_00509. Rhea 29431.
- ATP(4-) + coenzyme A(4-) + (S)-carnitine -> ADP(3-) + (S)-carnitinyl-CoA(3-) + hydrogenphosphate in the cytosol. D-Carnitine-CoA Ligase, encoded by EMLEAOCG_03462. Rhea 30543.
- ATP(4-) + coenzyme A(4-) + (R)-carnitine -> ADP(3-) + (R)-carnitinyl-CoA(3-) + hydrogenphosphate in the cytosol. Carnitine-CoA Ligase, encoded by EMLEAOCG_03462.
- 2-demethylmenaquinone-8 + hydron + NADH(2-) -> 2-demethylmenaquinol-8 + NAD(1-) in the cytosol. NADH dehydrogenase (demethylmenaquinone-8 & 0 protons), encoded by EMLEAOCG_02191 or EMLEAOCG_02456 or EMLEAOCG_03453 or EMLEAOCG_04274. Rhea 30507.
- 2-demethylmenaquinol-8 + hydron + trimethylamine N-oxide -> 2-demethylmenaquinone-8 + water + trimethylammonium in the cytosol. Trimethylamine N-oxide reductase (demethylmenaquinol 8), encoded by EMLEAOCG_02566 and EMLEAOCG_02565 and EMLEAOCG_02567. Rhea 30583.
- 2-demethylmenaquinone-8 + sn-glycerol 3-phosphate(2-) -> 2-demethylmenaquinol-8 + glycerone phosphate(2-) in the cytosol. glycerol-3-phosphate dehydrogenase (demethylmenaquinone-8) (EC 1.1.99.5), encoded by EMLEAOCG_00783 and EMLEAOCG_00784 and EMLEAOCG_00785.
- 2-demethylmenaquinol-8 + dimethyl sulfoxide -> 2-demethylmenaquinone-8 + dimethyl sulfide + water in the cytosol. Dimethyl sulfoxide reductase (Demethylmenaquinol 8), encoded by EMLEAOCG_02566 and EMLEAOCG_02565 and EMLEAOCG_02567. Rhea 30587.
- 2-demethylmenaquinone-8 + hydron + NADPH(4-) -> 2-demethylmenaquinol-8 + NADP(3-) in the cytosol. NADPH Quinone Reductase (2-Demethylmenaquinone-8), encoded by EMLEAOCG_05036. Rhea 30511.
- 2-demethylmenaquinol-8 [cytosol] + hydron [periplasm] + trimethylamine N-oxide [periplasm] -> 2-demethylmenaquinone-8 [cytosol] + water [periplasm] + trimethylammonium [periplasm]. Trimethylamine N-oxide reductase (demethylmenaquinol 8) (periplasm), encoded by (EMLEAOCG_02463 and EMLEAOCG_02464) or (EMLEAOCG_01180 and EMLEAOCG_01179).
- 2-demethylmenaquinone-8 [cytosol] + dihydrogen [cytosol] + 2 hydron [cytosol] -> 2-demethylmenaquinol-8 [cytosol] + 2 hydron [periplasm]. Hydrogenase (Demethylmenaquinone-8: 2 protons) (periplasm) (EC 1.18.99.1), encoded by (EMLEAOCG_02487 and EMLEAOCG_02486 and EMLEAOCG_02488) or (EMLEAOCG_05064 and EMLEAOCG_05061 and EMLEAOCG_05062 and EMLEAOCG_05063).
- 2-demethylmenaquinol-8 [cytosol] + dimethyl sulfoxide [periplasm] -> 2-demethylmenaquinone-8 [cytosol] + dimethyl sulfide [periplasm] + water [periplasm]. Dimethyl sulfoxide reductase (Demethylmenaquinol 8) (periplasm), encoded by EMLEAOCG_01180 and EMLEAOCG_01179.
- 2-demethylmenaquinone-8 [cytosol] + 4 hydron [cytosol] + NADH(2-) [cytosol] -> 2-demethylmenaquinol-8 [cytosol] + 3 hydron [periplasm] + NAD(1-) [cytosol]. NADH dehydrogenase (demethylmenaquinone-8 & 3 protons) (periplasm) (EC 1.6.5.3), encoded by EMLEAOCG_00753 and EMLEAOCG_00755 and EMLEAOCG_00748 and EMLEAOCG_00750 and EMLEAOCG_00754 and EMLEAOCG_00744 and EMLEAOCG_00756 and EMLEAOCG_00745 and EMLEAOCG_00749 and EMLEAOCG_00751 and EMLEAOCG_00746 and EMLEAOCG_00752 and EMLEAOCG_00747.
- 2 hydron [periplasm] + NADH(2-) [cytosol] + NADP(3-) [cytosol] -> 2 hydron [cytosol] + NAD(1-) [cytosol] + NADPH(4-) [cytosol]. NAD(P) transhydrogenase (periplasm) (EC 1.6.1.1), encoded by EMLEAOCG_01573 and EMLEAOCG_01572.
- hydron + menaquinone-8 + NADH(2-) -> menaquinol-8 + NAD(1-) in the cytosol. NADH dehydrogenase (menaquinone-8 & 0 protons), encoded by EMLEAOCG_02191 or EMLEAOCG_04274 or EMLEAOCG_03453 or EMLEAOCG_02456. Rhea 29243.
- dimethyl sulfoxide + menaquinol-8 -> dimethyl sulfide + water + menaquinone-8 in the cytosol. Dimethyl sulfoxide reductase (Menaquinol 8), encoded by (EMLEAOCG_01586 and EMLEAOCG_01585 and EMLEAOCG_01662 and EMLEAOCG_01663) or (EMLEAOCG_02566 and EMLEAOCG_02565 and EMLEAOCG_02567). Rhea 29203.
- sn-glycerol 3-phosphate(2-) + menaquinone-8 -> glycerone phosphate(2-) + menaquinol-8 in the cytosol. glycerol-3-phosphate dehydrogenase (menaquinone-8), encoded by EMLEAOCG_00783 and EMLEAOCG_00784 and EMLEAOCG_00785. Rhea 29223.
- hydron + menaquinol-8 + trimethylamine N-oxide -> water + menaquinone-8 + trimethylammonium in the cytosol. Trimethylamine N-oxide reductase (menaquinol 8), encoded by (EMLEAOCG_02566 and EMLEAOCG_02565 and EMLEAOCG_02567) or (EMLEAOCG_01586 and EMLEAOCG_01585 and EMLEAOCG_01662 and EMLEAOCG_01663). Rhea 29279.
- dihydrogen [cytosol] + 2 hydron [cytosol] + menaquinone-8 [cytosol] -> 2 hydron [periplasm] + menaquinol-8 [cytosol]. Hydrogenase (menaquinone8: 2 protons) (periplasm), encoded by (EMLEAOCG_02487 and EMLEAOCG_02486 and EMLEAOCG_02488) or (EMLEAOCG_05064 and EMLEAOCG_05061 and EMLEAOCG_05062 and EMLEAOCG_05063).
- hydron [periplasm] + menaquinol-8 [cytosol] + trimethylamine N-oxide [periplasm] -> water [periplasm] + menaquinone-8 [cytosol] + trimethylammonium [periplasm]. Trimethylamine N-oxide reductase (menaquinol 8) (periplasm), encoded by (EMLEAOCG_02463 and EMLEAOCG_02464) or (EMLEAOCG_01180 and EMLEAOCG_01179).
- (S)-lactate + menaquinone-8 -> menaquinol-8 + pyruvate in the cytosol. L-Lactate dehydrogenase (menaquinone) (EC 1.1.2.3), encoded by (EMLEAOCG_03195 and EMLEAOCG_03193 and EMLEAOCG_03194) or EMLEAOCG_04428.
- 2 hydron [cytosol] + menaquinol-8 [cytosol] + nitrate [cytosol] -> water [cytosol] + 2 hydron [periplasm] + menaquinone-8 [cytosol] + nitrite [cytosol]. Nitrate reductase (Menaquinol-8) (periplasm), encoded by (EMLEAOCG_01760 and EMLEAOCG_01759 and EMLEAOCG_01761 and EMLEAOCG_01762) or (EMLEAOCG_02027 and EMLEAOCG_02024 and EMLEAOCG_02025 and EMLEAOCG_02026).
- hydron + menaquinone-8 + NADPH(4-) -> menaquinol-8 + NADP(3-) in the cytosol. NADPH Quinone Reductase (Menaquinone-8), encoded by EMLEAOCG_05036. Rhea 29115.
- dimethyl sulfoxide [periplasm] + menaquinol-8 [cytosol] -> dimethyl sulfide [periplasm] + water [periplasm] + menaquinone-8 [cytosol]. Dimethyl sulfoxide reductase (Menaquinol 8) (periplasm), encoded by EMLEAOCG_01180 and EMLEAOCG_01179.
- 4 hydron [cytosol] + menaquinone-8 [cytosol] + NADH(2-) [cytosol] -> 3 hydron [periplasm] + menaquinol-8 [cytosol] + NAD(1-) [cytosol]. NADH dehydrogenase (menaquinone-8 & 3 protons) (periplasm) (EC 1.6.5.3), encoded by EMLEAOCG_00753 and EMLEAOCG_00755 and EMLEAOCG_00748 and EMLEAOCG_00750 and EMLEAOCG_00754 and EMLEAOCG_00744 and EMLEAOCG_00756 and EMLEAOCG_00745 and EMLEAOCG_00749 and EMLEAOCG_00751 and EMLEAOCG_00746 and EMLEAOCG_00752 and EMLEAOCG_00747.
- 2 hydron [cytosol] + menaquinol-8 [cytosol] + 0.5 dioxygen [cytosol] -> water [cytosol] + 2 hydron [periplasm] + menaquinone-8 [cytosol]. cytochrome oxidase bd (menaquinol-8: 2 protons) (periplasm), encoded by EMLEAOCG_02482 and EMLEAOCG_02481.
- formate [periplasm] + 2 hydron [cytosol] + menaquinone-8 [cytosol] -> carbon dioxide [periplasm] + hydron [periplasm] + menaquinol-8 [cytosol]. Formate Dehydrogenase (menaquinone-8) (periplasm), encoded by (EMLEAOCG_01754 and EMLEAOCG_01751 and EMLEAOCG_01752) or (EMLEAOCG_04085 and EMLEAOCG_04083 and EMLEAOCG_04086).
- menaquinol-8 + 2 dioxygen -> 2 hydron + menaquinone-8 + 2 superoxide in the cytosol. quinol monooxygenase (menaquinol 8), encoded by EMLEAOCG_05035. Rhea 29183.
- Oxidized thioredoxin + hydron + NADPH(4-) -> Reduced thioredoxin + NADP(3-) in the cytosol. Thioredoxin reductase (NADPH), encoded by (EMLEAOCG_02573 and EMLEAOCG_04204) or (EMLEAOCG_00427 and EMLEAOCG_02573).
- 5 hydron + 3 NADH(2-) + nitrite -> 2 water + 3 NAD(1-) + ammonium in the cytosol. nitrite Reductase (NADH) (EC 1.7.1.15, 1.7.1.4), encoded by EMLEAOCG_04716 and EMLEAOCG_04717.
- NAD(1-) + NADPH(4-) -> NADH(2-) + NADP(3-) in the cytosol. NAD transhydrogenase (EC 1.6.1.1, 1.6.1.2, 1.6.1.3), encoded by EMLEAOCG_04010. Rhea 11692.
- hydron + NADH(2-) + ubiquinone-8 -> NAD(1-) + ubiquinol-8 in the cytosol. NADH dehydrogenase (ubiquinone-8 ), encoded by EMLEAOCG_02191 or EMLEAOCG_03453 or EMLEAOCG_04274 or EMLEAOCG_02456. Rhea 29107.
- 4 hydron [cytosol] + NADH(2-) [cytosol] + ubiquinone-8 [cytosol] -> 3 hydron [periplasm] + NAD(1-) [cytosol] + ubiquinol-8 [cytosol]. NADH dehydrogenase (ubiquinone-8 & 3 protons) (periplasm) (EC 1.6.5.3), encoded by EMLEAOCG_00753 and EMLEAOCG_00755 and EMLEAOCG_00748 and EMLEAOCG_00750 and EMLEAOCG_00754 and EMLEAOCG_00744 and EMLEAOCG_00756 and EMLEAOCG_00745 and EMLEAOCG_00749 and EMLEAOCG_00751 and EMLEAOCG_00746 and EMLEAOCG_00752 and EMLEAOCG_00747.
- 2 hydron [cytosol] + 0.5 dioxygen [cytosol] + ubiquinol-8 [cytosol] -> water [cytosol] + 2 hydron [periplasm] + ubiquinone-8 [cytosol]. cytochrome oxidase bd (ubiquinol-8: 2 protons) (periplasm), encoded by (EMLEAOCG_02482 and EMLEAOCG_02481) or (EMLEAOCG_02792 and EMLEAOCG_02793 and EMLEAOCG_02791).
- hydron + NADPH(4-) + ubiquinone-8 -> NADP(3-) + ubiquinol-8 in the cytosol. NADPH Quinone Reductase (Ubiquinone-8), encoded by EMLEAOCG_05036. Rhea 29111.
- 2 hydron [cytosol] + nitrate [cytosol] + ubiquinol-8 [cytosol] -> water [cytosol] + 2 hydron [periplasm] + nitrite [cytosol] + ubiquinone-8 [cytosol]. Nitrate reductase (Ubiquinol-8) (periplasm), encoded by (EMLEAOCG_01760 and EMLEAOCG_01759 and EMLEAOCG_01761 and EMLEAOCG_01762) or (EMLEAOCG_02027 and EMLEAOCG_02024 and EMLEAOCG_02025 and EMLEAOCG_02026).
- dihydrogen [cytosol] + 2 hydron [cytosol] + ubiquinone-8 [cytosol] -> 2 hydron [periplasm] + ubiquinol-8 [cytosol]. hydrogenase (ubiquinone-8: 2 protons) (periplasm), encoded by (EMLEAOCG_02487 and EMLEAOCG_02486 and EMLEAOCG_02488) or (EMLEAOCG_05064 and EMLEAOCG_05061 and EMLEAOCG_05062 and EMLEAOCG_05063) or (EMLEAOCG_00308 and EMLEAOCG_00307 and EMLEAOCG_00306 and EMLEAOCG_00310 and EMLEAOCG_00309 and EMLEAOCG_00311).
- 4 hydron [cytosol] + 0.5 dioxygen [cytosol] + ubiquinol-8 [cytosol] -> water [cytosol] + 4 hydron [periplasm] + ubiquinone-8 [cytosol]. cytochrome oxidase bo3 (ubiquinol-8: 4 protons) (periplasm), encoded by EMLEAOCG_03070 and EMLEAOCG_03071 and EMLEAOCG_03073 and EMLEAOCG_03072.
- formate [periplasm] + 2 hydron [cytosol] + ubiquinone-8 [cytosol] -> carbon dioxide [periplasm] + hydron [periplasm] + ubiquinol-8 [cytosol]. formate dehydrogenase (quinone-8) (periplasm), encoded by (EMLEAOCG_04085 and EMLEAOCG_04083 and EMLEAOCG_04086) or (EMLEAOCG_01754 and EMLEAOCG_01751 and EMLEAOCG_01752).
- water + pyruvate + ubiquinone-8 -> acetate + carbon dioxide + ubiquinol-8 in the cytosol. pyruvate oxidase, encoded by EMLEAOCG_02590.
- D-glucopyranose [periplasm] + water [periplasm] + ubiquinone-8 [cytosol] -> D-gluconate [periplasm] + hydron [periplasm] + ubiquinol-8 [cytosol]. Glucose dehydrogenase (ubiquinone-8 as acceptor) (periplasm), encoded by EMLEAOCG_03380 or EMLEAOCG_02624.
- (S)-lactate + ubiquinone-8 -> pyruvate + ubiquinol-8 in the cytosol. L-Lactate dehydrogenase (ubiquinone) (EC 1.1.2.3), encoded by (EMLEAOCG_03193 and EMLEAOCG_03195 and EMLEAOCG_03194) or EMLEAOCG_04428.
- (R)-lactate + ubiquinone-8 -> pyruvate + ubiquinol-8 in the cytosol. D-lactate dehydrogenase, encoded by EMLEAOCG_00886. Rhea 29079.
- 2 dioxygen + ubiquinol-8 -> 2 hydron + 2 superoxide + ubiquinone-8 in the cytosol. quinol monooxygenase (Ubiquinol-8), encoded by EMLEAOCG_05035. Rhea 29175.
- ubiquinone-8 + succinate(2-) -> fumarate(2-) + ubiquinol-8 in the cytosol. succinate dehydrogenase (irreversible), encoded by EMLEAOCG_02804 and EMLEAOCG_02803 and EMLEAOCG_02802 and EMLEAOCG_02801. Rhea 29187.